Pathway: Folate transport and metabolism - Burkholderia cepacia ATCC 25416
KEGG pathway bcep04981
Organism: Burkholderia cepacia ATCC 25416 (Prokaryotes > Bacteria > Betaproteobacteria > Burkholderia)
Genes are placed on KEGG's reference pathway by orthology. The organism may not use every step.
Class: Organismal Systems > Digestive system

## Genes
  APZ15_03080: 5-formyltetrahydrofolate cyclo-ligase [K01934; EC 6.3.3.2]
  APZ15_09115: diacylglycerol kinase [K00287; EC 1.5.1.3]
  glyA (APZ15_07650): serine hydroxymethyltransferase [K00600; EC 2.1.2.1]
  glyA (APZ15_27470): serine hydroxymethyltransferase [K00600; EC 2.1.2.1]
  thyA (APZ15_09130): thymidylate synthase [K00560; EC 2.1.1.45]
  APZ15_02460: 5-methyltetrahydrofolate--homocysteine methyltransferase [K00548; EC 2.1.1.13]
  APZ15_02465: methionine synthase [K00548; EC 2.1.1.13]
